One subsystem of AGORA2 Blautia sp YL58, a genome-scale metabolic model of Blautia sp YL58, version 2.01: 14 reactions and 24 genes.

1. ATP phosphoribosyltransferase, EC 2.4.2.17
   ATP + 5-Phospho-alpha-D-ribose 1-diphosphate -> Diphosphate + 1-(5-Phosphoribosyl)-ATP  (cytosol)
   Genes: A4V09_RS21375 or (unknown gene and A4V09_RS21370)
   MetaNetX MNXR68424

2. phosphoribosyl-ATP pyrophosphatase, EC 3.6.1.31
   H2O + 1-(5-Phosphoribosyl)-ATP -> H+ + Diphosphate + 1-(5-Phosphoribosyl)-AMP  (cytosol)
   Genes: (A4V09_RS21405 or A4V09_RS21410) and (A4V09_RS21410 or A4V09_RS21405)
   MetaNetX MNXR4426

3. phosphoribosyl-AMP cyclohydrolase, EC 3.5.4.19
   H2O + 1-(5-Phosphoribosyl)-AMP -> 1-(5-Phosphoribosyl)-5-[(5-phosphoribosylamino)methylideneamino]imidazole-4-carboxamide  (cytosol)
   Genes: (A4V09_RS21410 or A4V09_RS21405) and (A4V09_RS21405 or A4V09_RS21410)
   MetaNetX MNXR4424

4. 1-(5-phosphoribosyl)-5-[(5-phosphoribosylamino)methylideneamino)imidazole-4-carboxamide isomerase, EC 5.3.1.16
   1-(5-Phosphoribosyl)-5-[(5-phosphoribosylamino)methylideneamino]imidazole-4-carboxamide <-> 5-[(5-phospho-1-deoxyribulos-1-ylamino)methylideneamino]-1-(5-phosphoribosyl)imidazole-4-carboxamide  (cytosol)
   Genes: A4V09_RS21395
   MetaNetX MNXR4439

5. Imidazole-glycerol-3-phosphate synthase, EC 2.4.2.-
   L-glutamine + 5-[(5-phospho-1-deoxyribulos-1-ylamino)methylideneamino]-1-(5-phosphoribosyl)imidazole-4-carboxamide -> 5-Amino-1-(5-Phospho-D-ribosyl)imidazole-4-carboxamide + D-erythro-1-(Imidazol-4-yl)glycerol 3-phosphate + L-glutamate + H+  (cytosol)
   Genes: A4V09_RS21390 and A4V09_RS21400
   MetaNetX MNXR31741

6. imidazoleglycerol-phosphate dehydratase, EC 4.2.1.19
   D-erythro-1-(Imidazol-4-yl)glycerol 3-phosphate -> H2O + 3-(Imidazol-4-yl)-2-oxopropyl phosphate  (cytosol)
   Genes: A4V09_RS21385
   MetaNetX MNXR3090

7. Histidinol-phosphate aminotransferase (EC 2.6.1.9)
   2-Oxoglutarate + L-Histidinol phosphate <-> L-glutamate + 3-(Imidazol-4-yl)-2-oxopropyl phosphate  (cytosol)
   Genes: A4V09_RS21380 and unknown gene
   MetaNetX MNXR31722

8. histidinol-phosphatase, EC 3.1.3.15
   H2O + L-Histidinol phosphate -> L-Histidinol + phosphate  (cytosol)
   Genes: A4V09_RS03980
   MetaNetX MNXR2969

9. L-histidinol:NAD+ oxidoreductase
   L-Histidinol + NAD+ <-> H+ + L-Histidinal + NADH  (cytosol)
   Genes: A4V09_RS16425
   MetaNetX MNXR58251

10. L-histidinal:NAD+ oxidoreductase
   H2O + L-Histidinal + NAD+ -> 2 H+ + L-histidine + NADH  (cytosol)
   Genes: A4V09_RS16425
   MetaNetX MNXR59227

11. Histidase, EC 4.3.1.3
   L-histidine -> Ammonium + Urocanate  (cytosol)
   Genes: A4V09_RS10585 or A4V09_RS14890 or A4V09_RS02005 or A4V09_RS08070 or A4V09_RS23810 or A4V09_RS10550 or A4V09_RS10720
   MetaNetX MNXR83116

12. Urocanase, EC 4.2.1.49
   H2O + Urocanate -> 4-Imidazolone-5-propanoate  (cytosol)
   Genes: A4V09_RS10695 or A4V09_RS01990 or A4V09_RS10505
   KEGG R02914; MetaNetX MNXR105150

13. Imidazolonepropionase, EC 3.5.2.7
   4-Imidazolone-5-propanoate + H2O -> N-Formimidoyl-L-glutamate + H+  (cytosol)
   Genes: A4V09_RS10500
   Rhea 23663; KEGG R02288; MetaNetX MNXR100896

14. Imidazole Acetaldeyde Dehydrogenase, EC 1.2.1.3
   H2O + imidazole-4-acetaldehyde + NAD+ -> 2 H+ + imidazol-4-ylacetate + NADH  (cytosol)
   Genes: A4V09_RS19270 or A4V09_RS10145
   Rhea 31062; KEGG R04065; MetaNetX MNXR95745

Subsystem: Histidine metabolism